Geobacter metallireducens GS-15 (cnapy-org/metabolic-pathway-maps): Tyrosine, Tryptophan, and Phenylalanine Metabolism
Organism: Geobacter metallireducens GS-15
3 reactions and 8 genes.

1. Indolepyruvate ferredoxin oxidoreductase (phenylpyvurate)
   CoA + Ferredoxin (oxidized form 4:2) + Phenylpyruvate <=> CO2 + Ferredoxin (reduced form 4:2) + H+ + Phenylacetyl-CoA  (cytosol)
   Genes: (iorA-2 and iorB-2) or (iorB-1 and iorA-1) or (vorC and vorA and vorB and vorD)

2. Indolepyruvate ferredoxin oxidoreductase (hydroxyphenylpyvurate)
   3-(4-Hydroxyphenyl)pyruvate + CoA + Ferredoxin (oxidized form 4:2) <=> CO2 + Ferredoxin (reduced form 4:2) + H+ + 4 Hydroxyphenylacetyl CoA C29H42N7O18P3S  (cytosol)
   Genes: (iorA-2 and iorB-2) or (iorB-1 and iorA-1) or (vorC and vorA and vorB and vorD)

3. Indolepyruvate ferredoxin oxidoreductase
   CoA + Ferredoxin (oxidized form 4:2) + Indolepyruvate <=> CO2 + Ferredoxin (reduced form 4:2) + H+ + S-2-(indol-3-yl)acetyl-CoA  (cytosol)
   Genes: (iorA-2 and iorB-2) or (iorB-1 and iorA-1) or (vorC and vorA and vorB and vorD)

Genes: iorA-2, iorB-2, iorB-1, iorA-1, vorC, vorA, vorB, vorD